Lactococcus lactis subsp. cremoris MG1363_GCF_000009425.1.seed (wupeng1998/PEAR): Riboflavin metabolism
Organism: Lactococcus cremoris subsp. cremoris MG1363
10 reactions and 5 genes.
The model file names no subsystems; reactions are grouped by the subsystem or pathway that their identifiers have in BiGG, VMH, KEGG or MetaCyc, so a group may be only a fragment of its pathway.

1. D-ribulose 5-phosphate formate-lyase (L-3,4-dihydroxybutan-2-one 4-phosphate-forming) (rxn05040_c0), EC 4.1.99.12
   D-Ribulose5-phosphate => Formate + H+ + 3-4-dihydroxy-2-butanone4-phosphate  (cytosol)
   Genes: WP_011835372.1

2. 5-amino-6-(D-ribitylamino)uracil butanedionetransferase (rxn03080_c0), EC 2.5.1.78
   4--1-D-Ribitylamino-5-aminouracil + 3-4-dihydroxy-2-butanone4-phosphate => 2 H2O + Phosphate + H+ + 6-7-Dimethyl-8--1-D-ribityllumazine  (cytosol)
   Genes: WP_011835371.1

3. 6,7-Dimethyl-8-(1-D-ribityl)lumazine:6,7-dimethyl-8-(1-D-ribityl)lumazine 2,3-butanediyltransferase (rxn00048_c0), EC 2.5.1.9
   H+ + 2 6-7-Dimethyl-8--1-D-ribityllumazine => Riboflavin + 4--1-D-Ribitylamino-5-aminouracil  (cytosol)
   Genes: WP_011835373.1

4. ATP:riboflavin 5'-phosphotransferase (rxn00392_c0), EC 2.7.1.26
   ATP + Riboflavin => ADP + FMN + H+  (cytosol)
   Genes: WP_011835287.1

5. ATP:FMN adenylyltransferase (rxn00122_c0), EC 2.7.7.2
   ATP + FMN => PPi + FAD  (cytosol)
   Genes: WP_011835287.1

6. GTP 7,8-8,9-dihydrolase (diphosphate-forming) (rxn00300_c0), EC 3.5.4.25
   3 H2O + GTP => PPi + Formate + 3 H+ + 2,5-Diamino-6-(5'-phosphoribosylamino)-4-pyrimidineone  (cytosol)
   Genes: WP_011835372.1

7. 2,5-Diamino-6-hydroxy-4-(5-phosphoribosylamino)-pyrimidine 2-aminohydrolase (rxn02475_c0), EC 3.5.4.26
   H2O + H+ + 2,5-Diamino-6-(5'-phosphoribosylamino)-4-pyrimidineone => NH3 + 5-Amino-6--5-phosphoribosylaminouracil  (cytosol)
   Genes: WP_011835374.1

8. 5-amino-6-(5-phosphoribitylamino)uracil:NADP+ 1'-oxidoreductase (rxn02474_c0), EC 1.1.1.193
   NADP + 5-Amino-6--5-phosphoribitylaminouracil <=> NADPH + H+ + 5-Amino-6--5-phosphoribosylaminouracil  (cytosol)
   Genes: WP_011835374.1

9. 2,5-diamino-6-(5-phospho-D-ribitylamino)pyrimidin-4(3H)-one:NAD+ 1'-oxidoreductase (rxn10504_c0), EC 1.1.1.302
   NADH + H+ + 2,5-Diamino-6-(5'-phosphoribosylamino)-4-pyrimidineone => NAD + 2,5-diamino-6-ribitylamino-4(3H)-pyrimidinone 5'-phosphate  (cytosol)

10. 2,5-diamino-6-ribitylamino-4(3H)-pyrimidinone 5'-phosphate deaminase (rxn10506_c0), EC 3.5.4.-
   H2O + H+ + 2,5-diamino-6-ribitylamino-4(3H)-pyrimidinone 5'-phosphate => NH3 + 5-Amino-6--5-phosphoribitylaminouracil  (cytosol)
   Genes: WP_011835374.1

Genes: WP_011835372.1, WP_011835287.1, WP_011835371.1, WP_011835373.1, WP_011835374.1